1033741.6 (emmamglass/ProbioticsAndWomensHealth): Taurine and hypotaurine metabolism
Organism: Microvirga massiliensis
5 reactions and 13 genes.
The model file names no subsystems; reactions are grouped by the subsystem or pathway that their identifiers have in BiGG, VMH, KEGG or MetaCyc, so a group may be only a fragment of its pathway.
Gene identifiers with a prefix, such as brk:CWS35_19925, appear to be sequence matches in KEGG and can belong to other species.

reaction | equation | compartment | EC | gene rule | PMID
(5-L-Glutamyl)-Peptide:Taurine 5-Glutamyltransferase | Taurine + (5-L-Glutamyl)-peptide ⇌ 5-Glutamyl-taurine + Peptide | cytosol | 2.3.2.2 | brk:CWS35_19925 or aol:S58_51050 or ptx:ABW99_16650 or bxe:Bxe_B1050 or mico:GDR74_04310 or bph:Bphy_4543 or sti:Sthe_0666 | -
Acetate Kinase (Ec:2.7.2.1) | ATP + Acetate ⇌ Acetylphosphate + ADP | cytosol | 2.7.2.1, 2.7.2.15 | acin:CBP34_17995 or miv:C4E04_01080 or achr:C2U31_11105 | -
Acetyl-Coa:Phosphate Acetyltransferase | Phosphate + Acetyl-CoA ⇌ CoA + Acetylphosphate | cytosol | 2.3.1.8 | miv:C4E04_01075 | -
Taurine:ferricytochrome-c oxidoreductase (deaminating) | H2O + 2 Cytochrome c3+ + Taurine ⇌ Sulfoacetaldehyde + NH3 + 2 H+ + 2 Cytochrome c2+ | cytosol | 1.4.2.- | bxe:Bxe_B0684 | -
Taurine:2-oxoglutarate aminotransferase | 2-Oxoglutarate + Taurine ⇌ Sulfoacetaldehyde + L-Glutamate | cytosol | 2.6.1.55 | lpil:LIP_2869 | -

Genes: brk:CWS35_19925, aol:S58_51050, ptx:ABW99_16650, bxe:Bxe_B1050, mico:GDR74_04310, bph:Bphy_4543, sti:Sthe_0666, acin:CBP34_17995, miv:C4E04_01080, achr:C2U31_11105, bxe:Bxe_B0684, miv:C4E04_01075, lpil:LIP_2869